One subsystem of filtered-Reactions.tbl (DriesClose/Validation-PaRMMoSaHN), a genome-scale metabolic model of an organism or community that the file does not name: 19 reactions and 1 gene.

1. Succinyl-CoA:acetyl-CoA C-acyltransferase, EC 2.3.1.9, 2.3.1.16
   CoA + 3-Oxoadipyl-CoA -> Acetyl-CoA + Succinyl-CoA  (cytosol)
   Genes: KDHFCO_04870

2. acetyl-CoA:propanoyl-CoA 2-C-acetyltransferase, EC 2.3.1.9, 2.3.1.16
   Acetyl-CoA + Propionyl-CoA <-> CoA + 2-Methylacetoacetyl-CoA  (cytosol)
   Genes: KDHFCO_04870

3. butanoyl-CoA:acetyl-CoA C-butanoyltransferase, EC 2.3.1.9, 2.3.1.16
   Acetyl-CoA + Butyryl-CoA <-> CoA + 3-Oxohexanoyl-CoA  (cytosol)
   Genes: KDHFCO_04870

4. Octanoyl-CoA:acetyl-CoA C-acyltransferase, EC 2.3.1.9, 2.3.1.16
   Acetyl-CoA + Octanoyl-CoA <-> CoA + 3-Oxodecanoyl-CoA  (cytosol)
   Genes: KDHFCO_04870

5. myristoyl-CoA:acetylCoA C-myristoyltransferase, EC 2.3.1.9, 2.3.1.16
   Acetyl-CoA + Myristoyl-CoA <-> CoA + 3-Oxopalmitoyl-CoA  (cytosol)
   Genes: KDHFCO_04870

6. Decanoyl-CoA:acetyl-CoA C-acyltransferase, EC 2.3.1.9, 2.3.1.16
   Acetyl-CoA + Decanoyl-CoA <-> CoA + 3-Oxododecanoyl-CoA  (cytosol)
   Genes: KDHFCO_04870

7. Hexanoyl-CoA:acetyl-CoA C-acyltransferase, EC 2.3.1.9, 2.3.1.16
   Acetyl-CoA + Hexanoyl-CoA <-> CoA + 3-Oxooctanoyl-CoA  (cytosol)
   Genes: KDHFCO_04870

8. rxn03796, EC 2.3.1.9, 2.3.1.16
   CoA + Benzoyl acetyl-CoA <-> H+ + Acetyl-CoA + Benzoyl-CoA  (cytosol)
   Genes: KDHFCO_04870

9. Acyl-CoA:acetyl-CoA C-acyltransferase, EC 2.3.1.9, 2.3.1.16
   Acetyl-CoA + Acyl-CoA <-> CoA + 3-Oxoacyl-CoA  (cytosol)
   Genes: KDHFCO_04870

10. Lauroyl-CoA:acetyl-CoA C-acyltransferase, EC 2.3.1.9, 2.3.1.16
   Acetyl-CoA + Lauroyl-CoA <-> CoA + 3-Oxotetradecanoyl-CoA  (cytosol)
   Genes: KDHFCO_04870

11. rxn07681, EC 2.3.1.9, 2.3.1.16
   Acetyl-CoA + OPC6-CoA <-> CoA + 3-Oxo-OPC8-CoA  (cytosol)
   Genes: KDHFCO_04870

12. rxn07685, EC 2.3.1.9, 2.3.1.16
   Acetyl-CoA + OPC4-CoA <-> CoA + 3-Oxo-OPC6-CoA  (cytosol)
   Genes: KDHFCO_04870

13. rxn07689, EC 2.3.1.9, 2.3.1.16
   Acetyl-CoA + (+)-7-Isojasmonic acid CoA <-> CoA + 3-Oxo-OPC4-CoA  (cytosol)
   Genes: KDHFCO_04870

14. rxn07727, EC 2.3.1.9, 2.3.1.16
   Acetyl-CoA + (4Z,7Z,10Z,13Z,16Z,19Z)-Docosahexaenoyl-CoA <-> CoA + (6Z,9Z,12Z,15Z,18Z,21Z)-3-Oxotetracosahexa-6,9,12,15,18,21-enoyl-CoA  (cytosol)
   Genes: KDHFCO_04870

15. rxn07743, EC 2.3.1.9, 2.3.1.16
   Acetyl-CoA + (4Z,7Z,10Z,13Z,16Z)-Docosapentaenoyl-CoA <-> CoA + (6Z,9Z,12Z,15Z,18Z)-3-Oxotetracosapenta-6,9,12,15,18-enoyl-CoA  (cytosol)
   Genes: KDHFCO_04870

16. 7-methyl-3-oxo-6-octenoyl-CoA:acetyl-CoA C-acyltransferase, EC 2.3.1.9, 2.3.1.16
   CoA + 7-Methyl-3-oxo-6-octenoyl-CoA <-> Acetyl-CoA + 5-Methylhex-4-enoyl-CoA  (cytosol)
   Genes: KDHFCO_04870

17. 3-methylcrotonyl-CoA:acetyl-CoA C-acyltransferase, EC 2.3.1.9, 2.3.1.16
   CoA + 5-Methyl-3-oxo-4-hexenoyl-CoA <-> H+ + Acetyl-CoA + Dimethylacryloyl-CoA  (cytosol)
   Genes: KDHFCO_04870

18. acetyl-CoA C-acyltransferase, putative / 3-ketoacyl-CoA thiolase, putative, EC 2.3.1.9, 2.3.1.16
   CoA + 3alpha,7alpha-Dihydroxy-5beta-24-oxocholestanoyl-CoA -> Propionyl-CoA + Chenodeoxyglycocholoyl-CoA  (cytosol)
   Genes: KDHFCO_04870

19. 3-ketoacyl-CoA thiolase, EC 2.3.1.9, 2.3.1.16
   CoA + 3-Oxostearoyl-CoA -> H+ + Acetyl-CoA + Palmitoyl-CoA  (cytosol)
   Genes: KDHFCO_04870

Subsystem: fatty acid beta-oxidation I